PHAs Metabolism in an organism or community that the file does not name
Subsystem of SRR9205543.asm1 (Gibbons-Lab/2021_microbiome_course_data), a genome-scale metabolic model of an organism or community that the file does not name. It holds 86 reactions and 4 genes.
The model file names no subsystems; reactions are grouped by the subsystem or pathway that their identifiers have in BiGG, VMH, KEGG or MetaCyc, so a group may be only a fragment of its pathway.

reaction | equation | compartment | EC | gene rule | PMID
3 Hydroxyacyl ACPCoA Transacylase | (R)-3-Hydroxyoctanoyl-[acyl-carrier protein] + CoA <=> Acyl carrier protein + (R)-Hydroxyoctanoyl-CoA | cytosol | - | - | -
3 hydroxyacyl Coa dehydratase   3R  3 hydroxyoctanoyl CoA | (R)-Hydroxyoctanoyl-CoA <=> H2O + Trans-Oct-2-enoyl-CoA | cytosol | - | k141_74_48 | -
3R  3 Hydroxyacyl CoANADP oxidoreductase | 3-Oxooctanoyl-CoA + H+ + NADPH <=> (R)-Hydroxyoctanoyl-CoA + NADP+ | cytosol | 1.1.1.36 | k141_45_100 | -
R 3 Hydroxyacid Acyl CoA Synthetase  C120 | 3 Hydroxydodecanoic acid + ATP + CoA => (R)-3-Hydroxydodecanoyl-CoA + AMP + Diphosphate | cytosol | - | k141_46_119 or k141_50_109 | -
3 hydroxyacyl Coa dehydratase   3R  3 hydroxydodecanoyl CoA | (R)-3-Hydroxydodecanoyl-CoA <=> Trans-Dodec-2-enoyl-CoA + H2O | cytosol | - | k141_74_48 | -
R  Hydroxyacyl CoANADP oxidoreductase | 3-Oxododecanoyl-CoA + H+ + NADPH <=> (R)-3-Hydroxydodecanoyl-CoA + NADP+ | cytosol | - | k141_45_100 | -
R 3 Hydroxyacid Acyl CoA Synthetase  C121 | 3 Hydroxydodecanoic 5 en acid + ATP + CoA => (R)-Hydroxydodecanoyl-5-en-CoA + AMP + Diphosphate | cytosol | - | k141_46_119 or k141_50_109 | -
3 hydroxyacyl Coa dehydratase   3R  3 hydroxy  5Z  dodedecenyl CoA | (R)-Hydroxydodecanoyl-5-en-CoA <=> Trans cis dodedeca 2 5 dienoyl CoA + H2O | cytosol | - | k141_74_48 | -
R  Hydroxyacyl CoANADP oxidoreductase | 3 oxo 5Z dodedecenyl CoA + H+ + NADPH <=> (R)-Hydroxydodecanoyl-5-en-CoA + NADP+ | cytosol | - | k141_45_100 | -
R 3 Hydroxyacid Acyl CoA Synthetase  C142 | 3 hydroxy 5Z 8Z tetradecedienic acid + ATP + CoA => 3 hydroxy 5Z 8Z tetradecedienyl CoA + AMP + Diphosphate | cytosol | - | k141_46_119 or k141_50_109 | -
3 hydroxyacyl Coa dehydratase   3R  3 hydroxy 5Z 8Z  tetradecedienyl CoA | 3 hydroxy 5Z 8Z tetradecedienyl CoA <=> H2O + Trans cis cis tetradec 2 5 8 trienoyl CoA | cytosol | - | k141_74_48 | -
R  Hydroxyacyl CoANADP oxidoreductase | 3 oxo 5Z 8Z tetradec dienyl CoA + H+ + NADPH <=> 3 hydroxy 5Z 8Z tetradecedienyl CoA + NADP+ | cytosol | - | k141_45_100 | -
R 3 Hydroxyacid Acyl CoA Synthetase  C160 | 3 Hydroxyhexadecanoic acid + ATP + CoA => 3 Hydroxyhexadecanoyl CoA + AMP + Diphosphate | cytosol | - | k141_46_119 or k141_50_109 | -
3 hydroxyacyl Coa dehydratase   3R  3 hydroxyhexadecanoyl CoA | 3 Hydroxyhexadecanoyl CoA <=> H2O + Trans-Hexadec-2-enoyl-CoA | cytosol | - | k141_74_48 | -
R 3 Hydroxyacid Acyl CoA Synthetase  C40 | ATP + (R)-3-Hydroxybutanoate + CoA => (R)-3-Hydroxybutyryl-CoA + AMP + Diphosphate | cytosol | - | k141_46_119 or k141_50_109 | -
R 3 Hydroxyacid Acyl CoA Synthetase  C70 | 3 hydroxyheptanoic acid + ATP + CoA => 3 Hydroxyheptanoyl CoA + AMP + Diphosphate | cytosol | - | k141_46_119 or k141_50_109 | -
3 hydroxyacyl Coa dehydratase   3R  3 hydroxyheptanoyl CoA | 3 Hydroxyheptanoyl CoA <=> H2O + Hep 2 enoyl CoA | cytosol | - | k141_74_48 | -
3R  3 Hydroxyacyl CoANADP oxidoreductase | 3 oxoheptanoyl CoA + H+ + NADPH <=> 3 Hydroxyheptanoyl CoA + NADP+ | cytosol | - | k141_45_100 | -
R 3 Hydroxyacid Acyl CoA Synthetase  C80 | 3 hydroxyoctanoic acid + ATP + CoA => (R)-Hydroxyoctanoyl-CoA + AMP + Diphosphate | cytosol | - | k141_46_119 or k141_50_109 | -
R 3 Hydroxyacid Acyl CoA Synthetase  C90 | 3 hydroxynonanoic acid + ATP + CoA => 3 Hydroxynonanoyl CoA + AMP + Diphosphate | cytosol | - | k141_46_119 or k141_50_109 | -
3 hydroxyacyl Coa dehydratase   3R  3 hydroxynonanoyl CoA | 3 Hydroxynonanoyl CoA <=> H2O + Nona 2 enoyl CoA | cytosol | - | k141_74_48 | -
3R  3 Hydroxyacyl CoANADP oxidoreductase | 3 Oxononanoyl CoA + H+ + NADPH <=> 3 Hydroxynonanoyl CoA + NADP+ | cytosol | - | k141_45_100 | -
R 3 Hydroxyacid Acyl CoA Synthetase  Phenyl C80 | 3 Hydroxy 8 phenyloctanoic acid + ATP + CoA => 3 Hydroxyphenyloctanoyl CoA + AMP + Diphosphate | cytosol | - | k141_46_119 | -
3 hydroxyacyl Coa dehydratase   3R  3 hydroxyphenyloctanoyl CoA | 3 Hydroxyphenyloctanoyl CoA <=> H2O + Phenyl octa 2 enoyl CoA | cytosol | - | k141_74_48 | -
R  Hydroxyacyl CoANADP oxidoreductase | 3 Oxophenyloctanoyl CoA + H+ + NADPH <=> 3 Hydroxyphenyloctanoyl CoA + NADP+ | cytosol | - | k141_45_100 | -
R 3 Hydroxyacid Acyl CoA Synthetase  Acetylthio C40 | 3 Hydroxy 4 acetylthiobutanoic acid + ATP + CoA => 3 Hydroxy 4 acetylthiobutanyl CoA + AMP + Diphosphate | cytosol | - | k141_46_119 | -
3 hydroxyacyl Coa dehydratase   3R  3 hydroxy 4 acetylthiobutanoyl CoA | 3 Hydroxy 4 acetylthiobutanyl CoA <=> 4 acetylthiobut 2 enoyl CoA + H2O | cytosol | - | k141_74_48 | -
R 3 Hydroxyacid Acyl CoA Synthetase  Acetylthio C60 | 3 Hydroxy 6acetylthiohexanoic acid + ATP + CoA => 3 Hydroxy 6 acetylthiohexanoyl CoA + AMP + Diphosphate | cytosol | - | k141_46_119 | -
3 hydroxyacyl Coa dehydratase   3R  3 hydroxy 6 acetylthiohexanoyl CoA | 3 Hydroxy 6 acetylthiohexanoyl CoA <=> 6 acetylthiohex 2 enoyl CoA + H2O | cytosol | - | k141_74_48 | -
R  Hydroxyacyl CoANADP oxidoreductase | 3 Oxo 6 acetylthiohexanoyl CoA + H+ + NADPH <=> 3 Hydroxy 6 acetylthiohexanoyl CoA + NADP+ | cytosol | - | k141_45_100 | -
3 Hydroxy 4 Acetylthiobutanoyl CoA Hydrolase | 3 Hydroxy 4 acetylthiobutanyl CoA + H2O => 3 Hydroxy 4 acetylthiobutanoic acid + CoA + H+ | cytosol | - | - | -
3R  3 Hydroxyacyl CoANADP oxidoreductase | 3-Oxodecanoyl-CoA + H+ + NADPH <=> (R)-Hydroxydecanoyl-CoA + NADP+ | cytosol | 1.1.1.36 | k141_45_100 | -
3 hydroxyacyl Coa dehydratase   3R  3 hydroxydecanoyl CoA | (R)-Hydroxydecanoyl-CoA <=> Trans-Dec-2-enoyl-CoA + H2O | cytosol | - | k141_74_48 | -
R hydroxy acyl CoA thioesterase  C100 | (R)-Hydroxydecanoyl-CoA + H2O => 3 hydroxydecanoic acid + CoA + H+ | cytosol | - | - | -
R 3 Hydroxyacid Acyl CoA Synthetase  C100 | 3 hydroxydecanoic acid + ATP + CoA => (R)-Hydroxydecanoyl-CoA + AMP + Diphosphate | cytosol | - | k141_46_119 or k141_50_109 | -
3R  3 Hydroxyacyl CoANADP oxidoreductase | 3 oxo 4Z decenoyl CoA + H+ + NADPH <=> 3 Hydroxy 4Z decenoyl CoA + NADP+ | cytosol | - | k141_45_100 | -
3 hydroxyacyl Coa dehydratase   R  3 hydroxy  4Z  decenyl CoA | 3 Hydroxy 4Z decenoyl CoA <=> 2 trans 4 cis decadienoyl CoA + H2O | cytosol | - | k141_74_48 | -
R hydroxy phenyl acyl CoA thioesterase  C101 | 3 Hydroxy 4Z decenoyl CoA + H2O => 3 Hydroxy 4Z decenic acid + CoA + H+ | cytosol | - | - | -
R 3 Hydroxyacid Acyl CoA Synthetase  C101 | 3 Hydroxy 4Z decenic acid + ATP + CoA => 3 Hydroxy 4Z decenoyl CoA + AMP + Diphosphate | cytosol | - | k141_46_119 or k141_50_109 | -
R  Hydroxyacyl CoANADP oxidoreductase | 3 oxo 6Z dodedecenyl CoA + H+ + NADPH <=> 3 hydroxy 6Z dodedecenyl CoA + NADP+ | cytosol | - | k141_45_100 | -
3 hydroxyacyl Coa dehydratase   R  3 hydroxy  6Z  dodedecenyl CoA | 3 hydroxy 6Z dodedecenyl CoA <=> Trans cis dodedec 2 6 dienoyl CoA + H2O | cytosol | - | k141_74_48 | -
R hydroxy acyl CoA thioesterase  C121d6 | 3 hydroxy 6Z dodedecenyl CoA + H2O => 3 Hydroxydodecanoic 6 en acid + CoA + H+ | cytosol | - | - | -
R 3 Hydroxyacid Acyl CoA Synthetase  C121d6 | 3 Hydroxydodecanoic 6 en acid + ATP + CoA => 3 hydroxy 6Z dodedecenyl CoA + AMP + Diphosphate | cytosol | - | k141_46_119 or k141_50_109 | -
3R  3 Hydroxyacyl CoANADP oxidoreductase | 3-Oxotetradecanoyl-CoA + H+ + NADPH <=> (R)-3-hydroxytetradecanoyl-coa + NADP+ | cytosol | 1.1.1.36 | k141_45_100 | -
3 hydroxyacyl Coa dehydratase   3R  3 hydroxytetradecanoyl CoA | (R)-3-hydroxytetradecanoyl-coa <=> H2O + Trans-Tetradec-2-enoyl-CoA | cytosol | - | k141_74_48 | -
R hydroxy acyl CoA thioesterase  C140 | (R)-3-hydroxytetradecanoyl-coa + H2O => 3 Hydroxytetradecanoic acid + CoA + H+ | cytosol | - | - | -
R 3 Hydroxyacid Acyl CoA Synthetase  C140 | 3 Hydroxytetradecanoic acid + ATP + CoA => (R)-3-hydroxytetradecanoyl-coa + AMP + Diphosphate | cytosol | - | k141_46_119 or k141_50_109 | -
R  Hydroxyacyl CoANADP oxidoreductase | 3 oxo 5Z tetradecenyl CoA + H+ + NADPH <=> 3 hydroxy 5Z tetradecenyl CoA + NADP+ | cytosol | - | k141_45_100 | -
3 hydroxyacyl Coa dehydratase   3R  3 hydroxy  5Z  tetradecenyl CoA | 3 hydroxy 5Z tetradecenyl CoA <=> H2O + Trans cis tetradeca 2 5 dienoyl CoA | cytosol | - | k141_74_48 | -
R hydroxy acyl CoA thioesterase  C141 | 3 hydroxy 5Z tetradecenyl CoA + H2O => 3 hydroxy 5Z tetradecenic acid + CoA + H+ | cytosol | - | - | -
R 3 Hydroxyacid Acyl CoA Synthetase  C141 | 3 hydroxy 5Z tetradecenic acid + ATP + CoA => 3 hydroxy 5Z tetradecenyl CoA + AMP + Diphosphate | cytosol | - | k141_46_119 or k141_50_109 | -
R  Hydroxyacyl CoANADP oxidoreductase | 3 oxo 7Z tetradecenyl CoA + H+ + NADPH <=> (R)-3-hydroxy-cis-myristol-7-eoyl-CoA + NADP+ | cytosol | - | k141_45_100 | -
3 hydroxyacyl Coa dehydratase   3R  3 hydroxy  7Z  tetradecenyl CoA | (R)-3-hydroxy-cis-myristol-7-eoyl-CoA <=> H2O + Trans cis tetradeca 2 7 dienoyl CoA | cytosol | - | k141_74_48 | -
R hydroxy acyl CoA thioesterase  C141 | (R)-3-hydroxy-cis-myristol-7-eoyl-CoA + H2O => 3 hydroxy cis myristol 7 en + CoA + H+ | cytosol | - | - | -
R 3 Hydroxyacid Acyl CoA Synthetase  C141 | 3 hydroxy cis myristol 7 en + ATP + CoA => (R)-3-hydroxy-cis-myristol-7-eoyl-CoA + AMP + Diphosphate | cytosol | - | k141_46_119 or k141_50_109 | -
3R  3 Hydroxyacyl CoANADP oxidoreductase | 3-Oxohexanoyl-CoA + H+ + NADPH <=> (R)-Hydroxyhexanoyl-CoA + NADP+ | cytosol | 1.1.1.36 | k141_45_100 | -
3 hydroxyacyl Coa dehydratase   3R  3 hydroxyhexanoyl CoA | (R)-Hydroxyhexanoyl-CoA <=> H2O + Trans-Hex-2-enoyl-CoA | cytosol | - | k141_74_48 | -
R hydroxy acyl CoA thioesterase  C60 | (R)-Hydroxyhexanoyl-CoA + H2O => 3 hydroxyhexanoic acid + CoA + H+ | cytosol | - | - | -
R 3 Hydroxyacid Acyl CoA Synthetase  C60 | 3 hydroxyhexanoic acid + ATP + CoA => (R)-Hydroxyhexanoyl-CoA + AMP + Diphosphate | cytosol | - | k141_46_119 or k141_50_109 | -
R  Hydroxyacyl CoANADP oxidoreductase | 3 Oxophenyldecanoyl CoA + H+ + NADPH <=> 3 Hydroxyphenyldecanoyl CoA + NADP+ | cytosol | - | k141_45_100 | -
3 hydroxyacyl Coa dehydratase   3R  3 hydroxyphenyldecanoyl CoA | 3 Hydroxyphenyldecanoyl CoA <=> H2O + Phenyl deca 2 enoyl CoA | cytosol | - | k141_74_48 | -
R hydroxy phenyl acyl CoA thioesterase  Phenyl C100 | 3 Hydroxyphenyldecanoyl CoA + H2O => 3 Hydroxy 10 phenyldecanoic acid + CoA + H+ | cytosol | - | - | -
R 3 Hydroxyacid Acyl CoA Synthetase  Phenyl C100 | 3 Hydroxy 10 phenyldecanoic acid + ATP + CoA => 3 Hydroxyphenyldecanoyl CoA + AMP + Diphosphate | cytosol | - | k141_46_119 | -
R  Hydroxyacyl CoANADP oxidoreductase | 3 Oxophenylbutanoyl CoA + H+ + NADPH <=> 3 Hydroxyphenylbutanoyl CoA + NADP+ | cytosol | - | k141_45_100 | -
3 hydroxyacyl Coa dehydratase   3R  3 hydroxyphenylbutanoyl CoA | 3 Hydroxyphenylbutanoyl CoA <=> H2O + 4 Phenyl but 2 enoyl CoA | cytosol | - | k141_74_48 | -
R hydroxy phenyl acyl CoA thioesterase  Phenyl C40 | 3 Hydroxyphenylbutanoyl CoA + H2O => 3 Hydroxyphenylbutanoic acid + CoA + H+ | cytosol | - | - | -
R 3 Hydroxyacid Acyl CoA Synthetase  Phenyl C40 | 3 Hydroxyphenylbutanoic acid + ATP + CoA => 3 Hydroxyphenylbutanoyl CoA + AMP + Diphosphate | cytosol | - | k141_46_119 | -
R  Hydroxyacyl CoANADP oxidoreductase | 3 Oxophenylpentanoyl CoA + H+ + NADPH <=> 3 Hydroxyphenylpentanoyl CoA + NADP+ | cytosol | - | k141_45_100 | -
3 hydroxyacyl Coa dehydratase   3R  3 hydroxyphenylpentanoyl CoA | 3 Hydroxyphenylpentanoyl CoA <=> H2O + Phenyl pent 2 enoyl CoA | cytosol | - | k141_74_48 | -
R hydroxy phenyl acyl CoA thioesterase  Phenyl C50 | 3 Hydroxyphenylpentanoyl CoA + H2O => 3 Hydroxy 5 phenylpentanoic acic + CoA + H+ | cytosol | - | - | -
R 3 Hydroxyacid Acyl CoA Synthetase  Phenyl C50 | 3 Hydroxy 5 phenylpentanoic acic + ATP + CoA => 3 Hydroxyphenylpentanoyl CoA + AMP + Diphosphate | cytosol | - | k141_46_119 | -
R  Hydroxyacyl CoANADP oxidoreductase | 3 Oxophenylhexanoyl CoA + H+ + NADPH <=> 3 Hydroxyphenylhexanoyl CoA + NADP+ | cytosol | - | k141_45_100 | -
3 hydroxyacyl Coa dehydratase   3R  3 hydroxyphenylhexanoyl CoA | 3 Hydroxyphenylhexanoyl CoA <=> H2O + Phenyl hexa 2 enoyl CoA | cytosol | - | k141_74_48 | -
R hydroxy phenyl acyl CoA thioesterase  Phenyl C60 | 3 Hydroxyphenylhexanoyl CoA + H2O => 3 Hydroxy 6 phenylhexanoic acid + CoA + H+ | cytosol | - | - | -
R 3 Hydroxyacid Acyl CoA Synthetase  Phenyl C60 | 3 Hydroxy 6 phenylhexanoic acid + ATP + CoA => 3 Hydroxyphenylhexanoyl CoA + AMP + Diphosphate | cytosol | - | k141_46_119 | -
R  Hydroxyacyl CoANADP oxidoreductase | 3 Oxophenylheptanoyl CoA + H+ + NADPH <=> 3 Hydroxyphenylheptanoyl CoA + NADP+ | cytosol | - | k141_45_100 | -
3 hydroxyacyl Coa dehydratase   3R  3 hydroxyphenylheptanoyl CoA | 3 Hydroxyphenylheptanoyl CoA <=> H2O + Phenyl hepta 2 enoyl CoA | cytosol | - | k141_74_48 | -
R hydroxy phenyl acyl CoA thioesterase  Phenyl C70 | 3 Hydroxyphenylheptanoyl CoA + H2O => 3 Hydroxy 7 phenylheptanoic acid + CoA + H+ | cytosol | - | - | -
R 3 Hydroxyacid Acyl CoA Synthetase  Phenyl C70 | 3 Hydroxy 7 phenylheptanoic acid + ATP + CoA => 3 Hydroxyphenylheptanoyl CoA + AMP + Diphosphate | cytosol | - | k141_46_119 | -
R  Hydroxyacyl CoANADP oxidoreductase | 3 Oxophenylnonanoyl CoA + H+ + NADPH <=> 3 Hydroxyphenylnonanoyl CoA + NADP+ | cytosol | - | k141_45_100 | -
3 hydroxyacyl Coa dehydratase   3R  3 hydroxyphenylnonanoyl CoA | 3 Hydroxyphenylnonanoyl CoA <=> H2O + Phenyl nona 2 enoyl CoA | cytosol | - | k141_74_48 | -
R hydroxy phenyl acyl CoA thioesterase  Phenyl C90 | 3 Hydroxyphenylnonanoyl CoA + H2O => 3 Hydroxy 9 phenylnonanoic acid + CoA + H+ | cytosol | - | - | -
R 3 Hydroxyacid Acyl CoA Synthetase  Phenyl C90 | 3 Hydroxy 9 phenylnonanoic acid + ATP + CoA => 3 Hydroxyphenylnonanoyl CoA + AMP + Diphosphate | cytosol | - | k141_46_119 | -
R 3 Hydroxyacid Acyl CoA Synthetase  C50 | 3 Hydroxypentanoic acid + ATP + CoA => 3 Hydroxpypentoyl CoA + AMP + Diphosphate | cytosol | - | k141_46_119 or k141_50_109 | -
3 hydroxyacyl Coa dehydratase   3R  3 hydroxypentanoyl CoA | 3 Hydroxpypentoyl CoA <=> H2O + Pent-2-enoyl-CoA | cytosol | - | k141_74_48 | -
R hydroxy acyl CoA thioesterase  C50 | 3 Hydroxpypentoyl CoA + H2O => 3 Hydroxypentanoic acid + CoA + H+ | cytosol | - | - | -